Negativibacillus_faecipullorum_corn_gapFilled_adapted (ParkinsonLab/Chicken_microbiome): biotin-carboxyl carrier protein assembly
Organism: an organism or community that the file does not name
3 reactions and 3 genes.

- Acetyl-CoA + carboxybiotin => Malonyl-CoA + BIOT in the cytosol. Acetyl-CoA carbon-dioxide ligase (EC 2.1.3.15), encoded by k141_752_1040_1834 and k141_752_172_1008.
- ATP + H2CO3 + Holo-[carboxylase] => Phosphate + H+ + ADP + Carboxybiotin-carboxyl-carrier protein in the cytosol. biotin-carboxyl-carrier-protein:carbon-dioxide ligase (ADP-forming) (EC 6.3.4.14), encoded by k141_720_3571_4848.
- Acetyl-CoA + Carboxybiotin-carboxyl-carrier protein => Malonyl-CoA + Holo-[carboxylase] in the cytosol. Acetyl-CoA:carbon-dioxide ligase (ADP-forming) (EC 2.1.3.15), encoded by k141_752_1040_1834 and k141_752_172_1008.